A KEGG organism pathway
Organism: Microbacterium sp. PAMC21962 (Prokaryotes > Bacteria > Actinomycetota > Microbacterium)
Projected from a reference pathway through KEGG orthologs, so not all of it need apply to this organism.
Only part of this genome's gene assignments is listed here.

Reactions
Enzyme N6-(dihydrolipoyl)lysine => Enzyme N6-(lipoyl)lysine. Enzyme N6-(dihydrolipoyl)lysine + NAD+ <=> Enzyme N6-(lipoyl)lysine + NADH + H+ (R07618, EC 1.8.1.4). Catalysed by dihydrolipoyl dehydrogenase: lpdA (KY498_00805), lpdA (KY498_02240).

This pathway is Lysine degradation - Microbacterium sp. PAMC21962.
KEGG pathway micp00310
Class: Metabolism > Amino acid metabolism
